# Metabolic pathways - Ottowia sp. oral taxon 894 (part 4 of 5)
KEGG pathway oto01100
Organism: Ottowia sp. oral taxon 894 (Prokaryotes > Bacteria > Betaproteobacteria > Ottowia)
Derived from the reference map by orthology, which does not show that the pathway is active here.

Further reactions
* trans-Oct-2-enoyl-CoA <=> (S)-3-Hydroxyoctanoyl-CoA. (S)-3-Hydroxyoctanoyl-CoA <=> trans-Oct-2-enoyl-CoA + H2O (R04746, EC 4.2.1.17). Catalysed by enoyl-CoA hydratase: ADJ79_06830.
* Hexanoyl-CoA <=> trans-Hex-2-enoyl-CoA. Hexanoyl-CoA + FAD <=> trans-Hex-2-enoyl-CoA + FADH2 (R04751, EC 1.3.8.1). Catalysed by butyryl-CoA dehydrogenase: ADJ79_08040.
* trans-Hex-2-enoyl-CoA <=> (S)-Hydroxyhexanoyl-CoA. (S)-Hydroxyhexanoyl-CoA <=> trans-Hex-2-enoyl-CoA + H2O (R04749, EC 4.2.1.17). Catalysed by enoyl-CoA hydratase: ADJ79_06830.
* 3-Oxohexanoyl-CoA <=> Butanoyl-CoA + Acetyl-CoA. Acetyl-CoA + Butanoyl-CoA <=> CoA + 3-Oxohexanoyl-CoA (R01177, EC 2.3.1.9). Catalysed by acetyl-CoA C-acetyltransferase: ADJ79_05455.
* Butanoyl-CoA <=> Crotonoyl-CoA. Butanoyl-CoA + FAD <=> FADH2 + Crotonoyl-CoA (R01175, EC 1.3.8.1). Catalysed by butyryl-CoA dehydrogenase: ADJ79_08040.
* Crotonoyl-CoA <=> (S)-3-Hydroxybutanoyl-CoA. (S)-3-Hydroxybutanoyl-CoA <=> Crotonoyl-CoA + H2O (R03026, EC 4.2.1.17). Catalysed by enoyl-CoA hydratase: ADJ79_06830.
* Acetoacetyl-CoA <=> Acetyl-CoA. 2 Acetyl-CoA <=> CoA + Acetoacetyl-CoA (R00238, EC 2.3.1.9). Catalysed by acetyl-CoA C-acetyltransferase: ADJ79_05455.
* 3-Oxopropanoate <=> 3-Hydroxypropanoate. 3-Hydroxypropanoate + NADP+ <=> 3-Oxopropanoate + NADPH + H+ (R09289, EC 1.1.1.-). Catalysed by 3-hydroxy acid dehydrogenase / malonic semialdehyde reductase: ADJ79_02120, ADJ79_02125.
* 3-Hydroxypropionyl-CoA <=> Propenoyl-CoA. 3-Hydroxypropionyl-CoA <=> Propenoyl-CoA + H2O (R03045, EC 4.2.1.17). Catalysed by enoyl-CoA hydratase: ADJ79_06830.
* Pyruvate <=> Phosphoenolpyruvate. ATP + Pyruvate + H2O <=> AMP + Phosphoenolpyruvate + Orthophosphate (R00199, EC 2.7.9.2). Catalysed by pyruvate, water dikinase: ADJ79_12510.
* Acetoacetyl-CoA <=> (R)-3-Hydroxybutanoyl-CoA. (R)-3-Hydroxybutanoyl-CoA + NADP+ <=> Acetoacetyl-CoA + NADPH + H+ (R01977, EC 1.1.1.36). Catalysed by acetoacetyl-CoA reductase: ADJ79_10485.
* 2-Oxoglutarate <=> L-Glutamate. L-Glutamate + NADP+ + H2O <=> 2-Oxoglutarate + Ammonia + NADPH + H+ (R00248, EC 1.4.1.3, 1.4.1.4). Catalysed by glutamate dehydrogenase (NAD(P)+): ADJ79_05445; glutamate dehydrogenase (NADP+): ADJ79_05960.
* 5'-Methylthioadenosine <=> S-Methyl-5-thio-D-ribose 1-phosphate. 5'-Methylthioadenosine + Orthophosphate <=> Adenine + S-Methyl-5-thio-D-ribose 1-phosphate (R01402, EC 2.4.2.28). Catalysed by purine-nucleoside/S-methyl-5'-thioadenosine phosphorylase / adenosine deaminase: ADJ79_02520.
* 4-Methylthio-2-oxobutanoic acid <=> L-Methionine. 4-Methylthio-2-oxobutanoic acid + L-Glutamate <=> L-Methionine + 2-Oxoglutarate (R07396, EC 2.6.1.57). Catalysed by aromatic-amino-acid transaminase: ADJ79_11095.
* Geranylgeranyl diphosphate <=> Prephytoene diphosphate. 2 Geranylgeranyl diphosphate <=> Diphosphate + Prephytoene diphosphate (R02065, EC 2.5.1.32). Catalysed by 15-cis-phytoene synthase: ADJ79_01145.
* Prephytoene diphosphate <=> 15-cis-Phytoene. Prephytoene diphosphate <=> Diphosphate + 15-cis-Phytoene (R04218, EC 2.5.1.32). Catalysed by 15-cis-phytoene synthase: ADJ79_01145.
* trans-Anhydromevalonate 5-phosphate <=> Isopentenyl phosphate. trans-Anhydromevalonate 5-phosphate <=> Isopentenyl phosphate + CO2 (R12895, EC 4.1.1.126). Catalysed by flavin prenyltransferase: ADJ79_02140.
* Dolichyl phosphate D-mannose + [Protein]-L-serine <=> (Man)1 (Ser/Thr)1. Dolichyl phosphate D-mannose + [Protein]-L-serine <=> Dolichyl phosphate + G13027 (R07620, EC 2.4.1.109). Catalysed by dolichyl-phosphate-mannose-protein mannosyltransferase: ADJ79_01225.
* 5-Oxopentanoate <=> Glutarate. 5-Oxopentanoate + NAD+ + H2O <=> Glutarate + NADH + H+ (R02401, EC 1.2.1.20). Catalysed by succinate-semialdehyde dehydrogenase / glutarate-semialdehyde dehydrogenase: gabD (ADJ79_03625).
* L-2-Aminoadipate <=> 2-Oxoadipate. L-2-Aminoadipate + 2-Oxoglutarate <=> 2-Oxoadipate + L-Glutamate (R01939, EC 2.6.1.39). Catalysed by 2-aminoadipate transaminase: ADJ79_03875.
* alpha-D-Glucose 6-phosphate <=> beta-D-Glucose 6-phosphate (R02739, EC 5.3.1.9). Catalysed by glucose-6-phosphate isomerase: ADJ79_11395.
* 2-Phosphoglycolate <=> Glycolate. 2-Phosphoglycolate + H2O <=> Glycolate + Orthophosphate (R01334, EC 3.1.3.18). Catalysed by phosphoglycolate phosphatase: ADJ79_07425, ADJ79_09140.
* Glyoxylate + L-Glutamate <=> 2-Oxoglutarate + Glycine. Glycine + 2-Oxoglutarate <=> Glyoxylate + L-Glutamate (R00372, EC 2.6.1.-). Catalysed by 2-aminoadipate transaminase: ADJ79_03875.
* Glyoxylate <=> Glycine. L-Alanine + Glyoxylate <=> Pyruvate + Glycine (R00369, EC 2.6.1.-). Catalysed by 2-aminoadipate transaminase: ADJ79_03875.
* Glycine <=> Ammonia. Glycine + Tetrahydrofolate + NAD+ <=> 5,10-Methylenetetrahydrofolate + Ammonia + CO2 + NADH + H+ (R01221, EC 1.4.1.27). Catalysed by dihydrolipoyl dehydrogenase: ADJ79_01705, ADJ79_10115; glycine cleavage system H protein: ADJ79_00840.
* 1-Deoxy-D-xylulose 5-phosphate + Iminoglycine + Thiocarboxy-[sulfur-carrier protein] <=> 2-[(2R,5Z)-2-Carboxy-4-methylthiazol-5(2H)-ylidene]ethyl phosphate. 1-Deoxy-D-xylulose 5-phosphate + Iminoglycine + Thiocarboxy-[sulfur-carrier protein] <=> 2-[(2R,5Z)-2-Carboxy-4-methylthiazol-5(2H)-ylidene]ethyl phosphate + Sulfur-carrier protein + 2 H2O (R10247, EC 2.8.1.10). Catalysed by thiazole synthase: ADJ79_00355.
* Aminoimidazole ribotide <=> 4-Amino-2-methyl-5-(phosphooxymethyl)pyrimidine. Aminoimidazole ribotide + S-Adenosyl-L-methionine <=> 4-Amino-2-methyl-5-(phosphooxymethyl)pyrimidine + 5'-Deoxyadenosine + L-Methionine + Formate + CO (R03472, EC 4.1.99.17). Catalysed by phosphomethylpyrimidine synthase: ADJ79_11235.
* 4-Amino-2-methyl-5-(phosphooxymethyl)pyrimidine <=> 4-Amino-5-hydroxymethyl-2-methylpyrimidine diphosphate. ATP + 4-Amino-2-methyl-5-(phosphooxymethyl)pyrimidine <=> ADP + 4-Amino-5-hydroxymethyl-2-methylpyrimidine diphosphate (R04509, EC 2.7.4.7). Catalysed by hydroxymethylpyrimidine/phosphomethylpyrimidine kinase: ADJ79_10770.
* 1,4-Dihydroxy-2-naphthoate + all-trans-Polyprenyl diphosphate <=> Demethylmenaquinol. all-trans-Polyprenyl diphosphate + 1,4-Dihydroxy-2-naphthoate <=> Demethylmenaquinol + Diphosphate + CO2 (R10757, EC 2.5.1.74). Catalysed by 1,4-dihydroxy-2-naphthoate polyprenyltransferase: ADJ79_03900.
* Demethylmenaquinol <=> Menaquinol. Demethylmenaquinol + S-Adenosyl-L-methionine <=> Menaquinol + S-Adenosyl-L-homocysteine (R09736, EC 2.1.1.163). Catalysed by demethylmenaquinone methyltransferase / 2-methoxy-6-polyprenyl-1,4-benzoquinol methylase: ADJ79_12160.
* 5-Carboxy-2-pentenoyl-CoA <=> (3S)-3-Hydroxyadipyl-CoA. 5-Carboxy-2-pentenoyl-CoA + H2O <=> (3S)-3-Hydroxyadipyl-CoA (R06942, EC 4.2.1.17). Catalysed by enoyl-CoA hydratase: ADJ79_06830.
* (3S)-3-Hydroxyadipyl-CoA <=> 3-Oxoadipyl-CoA. (3S)-3-Hydroxyadipyl-CoA + NAD+ <=> 3-Oxoadipyl-CoA + NADH + H+ (R06941, EC 1.1.1.157). Catalysed by 3-hydroxybutyryl-CoA dehydrogenase: ADJ79_04570.
* Coproporphyrin III <=> Fe-coproporphyrin III. Fe-coproporphyrin III + 2 H+ <=> Coproporphyrin III + Fe2+ (R11329, EC 4.99.1.9). Catalysed by protoporphyrin/coproporphyrin ferrochelatase: ADJ79_09945.
* Nicotinate D-ribonucleotide <=> Deamino-NAD+. ATP + Nicotinate D-ribonucleotide <=> Diphosphate + Deamino-NAD+ (R03005, EC 2.7.7.18). Catalysed by nicotinate-nucleotide adenylyltransferase: ADJ79_03885.
* Deamino-NAD+ <=> NAD+. ATP + Deamino-NAD+ + L-Glutamine + H2O <=> AMP + Diphosphate + NAD+ + L-Glutamate (R00257, EC 6.3.5.1). Catalysed by NAD+ synthase (glutamine-hydrolysing): ADJ79_11515.
* Glycine <=> Iminoglycine. Glycine + Oxygen <=> Iminoglycine + Hydrogen peroxide (R07463, EC 1.4.3.19). Catalysed by glycine oxidase: ADJ79_02040.
* (Z)-But-2-ene-1,2,3-tricarboxylate <=> (2S,3R)-3-Hydroxybutane-1,2,3-tricarboxylate. (2S,3R)-3-Hydroxybutane-1,2,3-tricarboxylate <=> (Z)-But-2-ene-1,2,3-tricarboxylate + H2O (R04425, EC 4.2.1.99). Catalysed by aconitate hydratase 2 / 2-methylisocitrate dehydratase: ADJ79_02150.
* L-Leucine <=> 4-Methyl-2-oxopentanoate. L-Leucine + 2-Oxoglutarate <=> 4-Methyl-2-oxopentanoate + L-Glutamate (R01090, EC 2.6.1.42). Catalysed by branched-chain amino acid aminotransferase: ADJ79_04815.
* D-Mannose 6-phosphate <=> D-Mannose 1-phosphate (R01818, EC 5.4.2.8). Catalysed by phosphomannomutase: ADJ79_11885.
* Pyruvate <=> L-Alanine. L-Alanine + 2-Oxoglutarate <=> Pyruvate + L-Glutamate (R00258, EC 2.6.1.2). Catalysed by alanine-synthesizing transaminase: ADJ79_10365.
* N-Acetyl-L-citrulline <=> L-Citrulline. N-Acetyl-L-citrulline + H2O <=> Acetate + L-Citrulline (R09107, EC 3.5.1.16). Catalysed by acetylornithine deacetylase: ADJ79_04605.
* Anthraniloyl-CoA <=> 2-Methylquinolin-4-ol. Anthraniloyl-CoA + 2 Malonyl-CoA <=> 2-Methylquinolin-4-ol + 3 CO2 + 3 CoA (R12049, EC 2.3.1.-). Catalysed by acyl carrier protein: ADJ79_05085, ADJ79_09680.
* Indoleglycerol phosphate <=> Indole. Indoleglycerol phosphate <=> Indole + D-Glyceraldehyde 3-phosphate (R02340, EC 4.2.1.20). Catalysed by tryptophan synthase alpha chain: ADJ79_01725; tryptophan synthase beta chain: ADJ79_01735.
* D-Glucose 1-phosphate <=> UDP-glucose. UTP + D-Glucose 1-phosphate <=> Diphosphate + UDP-glucose (R00289, EC 2.7.7.9). Catalysed by UTP--glucose-1-phosphate uridylyltransferase: ADJ79_03415.
* 5,10-Methylenetetrahydrofolate <=> 5-Methyltetrahydrofolate. 5-Methyltetrahydrofolate + NAD+ <=> 5,10-Methylenetetrahydrofolate + NADH + H+ (R07168, EC 1.5.1.54). Catalysed by methylenetetrahydrofolate reductase (NADH): ADJ79_12865.
* Thiamin monophosphate <=> Thiamine. Thiamin monophosphate + H2O <=> Thiamine + Orthophosphate (R02135, EC 3.1.3.100). Catalysed by ribosome biogenesis GTPase / thiamine phosphate phosphatase: ADJ79_11260.
* Carbamoyl phosphate <=> N-Carbamoyl-L-aspartate. Carbamoyl phosphate + L-Aspartate <=> Orthophosphate + N-Carbamoyl-L-aspartate (R01397, EC 2.1.3.2). Catalysed by aspartate carbamoyltransferase catalytic subunit: pyrB (ADJ79_03660).
* N-Carbamoyl-L-aspartate <=> (S)-Dihydroorotate. (S)-Dihydroorotate + H2O <=> N-Carbamoyl-L-aspartate (R01993, EC 3.5.2.3). Catalysed by dihydroorotase: ADJ79_03665, ADJ79_06910.
* Orotate + 5-Phospho-alpha-D-ribose 1-diphosphate <=> Orotidine 5'-phosphate. Orotidine 5'-phosphate + Diphosphate <=> Orotate + 5-Phospho-alpha-D-ribose 1-diphosphate (R01870, EC 2.4.2.10). Catalysed by orotate phosphoribosyltransferase: ADJ79_04655.
* Orotidine 5'-phosphate <=> UMP. Orotidine 5'-phosphate <=> UMP + CO2 (R00965, EC 4.1.1.23). Catalysed by orotidine-5'-phosphate decarboxylase: ADJ79_06070.
* Dethiobiotin <=> Biotin. Dethiobiotin + Sulfur donor + 2 S-Adenosyl-L-methionine + 2 e- + 2 H+ <=> Biotin + 2 L-Methionine + 2 5'-Deoxyadenosine (R01078, EC 2.8.1.6). Catalysed by biotin synthase: ADJ79_10625.
* L-Threonine <=> 2-Oxobutanoate. L-Threonine <=> 2-Oxobutanoate + Ammonia (R00996, EC 4.3.1.19). Catalysed by threonine dehydratase: ADJ79_08880.
* Very-long-chain acyl-CoA <=> Very-long-chain alpha-carboxyacyl-CoA. ATP + Very-long-chain acyl-CoA + HCO3- <=> ADP + Orthophosphate + Very-long-chain alpha-carboxyacyl-CoA (R13256, EC 6.4.1.-). Catalysed by acetyl-CoA/propionyl-CoA/long-chain acyl-CoA carboxylase, biotin carboxylase, biotin carboxyl carrier protein: ADJ79_08610.
* (2R)-3-Sulfolactate <=> 3-Sulfopyruvate. (2R)-3-Sulfolactate + NAD+ <=> 3-Sulfopyruvate + NADH + H+ (R07136, EC 1.1.1.37). Catalysed by malate dehydrogenase: ADJ79_02165.
* Sedoheptulose 7-phosphate <=> D-glycero-beta-D-manno-Heptose 7-phosphate (R05645, EC 5.3.1.28). Catalysed by D-sedoheptulose 7-phosphate isomerase: ADJ79_07715.
* 4-Fumarylacetoacetate <=> Acetoacetate + Fumarate. Acetoacetate + Fumarate <=> 4-Fumarylacetoacetate + H2O (R01364, EC 3.7.1.2). Catalysed by fumarylacetoacetate (FAA) hydrolase: ADJ79_10190.
* Propanoyl-CoA <=> Propenoyl-CoA. Electron-transferring flavoprotein + Propanoyl-CoA <=> Reduced electron-transferring flavoprotein + Propenoyl-CoA (R04432, EC 1.3.8.1). Catalysed by butyryl-CoA dehydrogenase: ADJ79_08040.
* Acetoacetate <=> (R)-3-Hydroxybutanoate. (R)-3-Hydroxybutanoate + NAD+ <=> Acetoacetate + NADH + H+ (R01361, EC 1.1.1.30). Catalysed by 3-hydroxybutyrate dehydrogenase: ADJ79_00450.
* 1-Dephospho-KDO2-lipid A <=> 1-PEtN-KDO2-lipid A. Phosphatidylethanolamine + 1-Dephospho-KDO2-lipid A <=> Diacylglycerol + 1-PEtN-KDO2-lipid A (R12202, EC 2.7.8.43). Catalysed by lipid A ethanolaminephosphotransferase: ADJ79_11510.
* L-Serine <=> Pyruvate. L-Serine <=> Pyruvate + Ammonia (R00220, EC 4.3.1.19). Catalysed by threonine dehydratase: ADJ79_08880.
* CDP-4-dehydro-6-deoxy-D-glucose <=> CDP-4-dehydro-3,6-dideoxy-D-glucose. CDP-4-dehydro-3,6-dideoxy-D-glucose + NAD+ + H2O <=> CDP-4-dehydro-6-deoxy-D-glucose + NADH + H+ (R03391, EC 1.17.1.1). Catalysed by CDP-4-dehydro-6-deoxyglucose reductase, E3: ADJ79_08930.
* CDP-4-dehydro-6-deoxy-D-glucose <=> CDP-4-dehydro-3,6-dideoxy-D-glucose. CDP-4-dehydro-3,6-dideoxy-D-glucose + NADP+ + H2O <=> CDP-4-dehydro-6-deoxy-D-glucose + NADPH + H+ (R03392, EC 1.17.1.1). Catalysed by CDP-4-dehydro-6-deoxyglucose reductase, E3: ADJ79_08930.
* L-Arginine <=> Agmatine. L-Arginine <=> Agmatine + CO2 (R00566, EC 4.1.1.19). Catalysed by arginine decarboxylase: ADJ79_09330.
* (S)-Malate <=> Pyruvate + CO2. (S)-Malate + NADP+ <=> Pyruvate + CO2 + NADPH + H+ (R00216, EC 1.1.1.40). Catalysed by malate dehydrogenase (oxaloacetate-decarboxylating)(NADP+): ADJ79_04180, ADJ79_07045.
* Dihydrolipoylprotein <=> Lipoylprotein. Dihydrolipoylprotein + NAD+ <=> Lipoylprotein + NADH + H+ (R03815, EC 1.8.1.4). Catalysed by dihydrolipoyl dehydrogenase: ADJ79_01705, ADJ79_10115.
* (S)-1-Pyrroline-5-carboxylate <=> L-Proline. L-Proline + NAD+ <=> (S)-1-Pyrroline-5-carboxylate + NADH + H+ (R01248, EC 1.5.1.2). Catalysed by pyrroline-5-carboxylate reductase: ADJ79_03445.
* 4-Amino-5-hydroxymethyl-2-methylpyrimidine <=> 4-Amino-2-methyl-5-(phosphooxymethyl)pyrimidine. ATP + 4-Amino-5-hydroxymethyl-2-methylpyrimidine <=> ADP + 4-Amino-2-methyl-5-(phosphooxymethyl)pyrimidine (R03471, EC 2.7.1.49). Catalysed by hydroxymethylpyrimidine/phosphomethylpyrimidine kinase: ADJ79_10770.
* Sedoheptulose 7-phosphate <=> D-glycero-alpha-D-manno-Heptose 7-phosphate (R09769, EC 5.3.1.28). Catalysed by D-sedoheptulose 7-phosphate isomerase: ADJ79_07715.
* 3-(Methylthio)propanoyl-CoA <=> 3-(Methylthio)acryloyl-CoA. 3-(Methylthio)propanoyl-CoA + Acceptor <=> 3-(Methylthio)acryloyl-CoA + Reduced acceptor (R11130, EC 1.3.99.41). Catalysed by 3-(methylsulfanyl)propanoyl-CoA dehydrogenase: ADJ79_10395.
* Succinate semialdehyde <=> Succinate. Succinate semialdehyde + NAD+ + H2O <=> Succinate + NADH + H+ (R00713, EC 1.2.1.16). Catalysed by succinate-semialdehyde dehydrogenase / glutarate-semialdehyde dehydrogenase: gabD.
* Succinate semialdehyde <=> Succinate. Succinate semialdehyde + NADP+ + H2O <=> Succinate + NADPH + H+ (R00714, EC 1.2.1.16, 1.2.1.79). Catalysed by succinate-semialdehyde dehydrogenase / glutarate-semialdehyde dehydrogenase: gabD.
* Prephenate <=> L-Arogenate. Oxaloacetate + L-Arogenate <=> L-Aspartate + Prephenate (R01731, EC 2.6.1.57). Catalysed by aromatic-amino-acid transaminase: ADJ79_11095.
* L-Arogenate <=> L-Phenylalanine. L-Arogenate <=> L-Phenylalanine + H2O + CO2 (R00691, EC 4.2.1.51). Catalysed by chorismate mutase / prephenate dehydratase: ADJ79_04580.
* Hexadecanoic acid <=> Palmitoyl-CoA. ATP + Hexadecanoic acid + CoA <=> AMP + Palmitoyl-CoA + Diphosphate (R01280, EC 6.2.1.3). Catalysed by long-chain-fatty-acid---CoA ligase: ADJ79_04930.
* Ubiquinone + NADH + H+ => Ubiquinol + NAD+. Ubiquinone + NADH + H+ + 4 H+ <=> Ubiquinol + NAD+ + 4 H+ (R11945, EC 7.1.1.2). Catalysed by NADH-quinone oxidoreductase subunit B: ADJ79_09575; NADH-quinone oxidoreductase subunit C: ADJ79_09580; NADH-quinone oxidoreductase subunit D: ADJ79_09585; NADH-quinone oxidoreductase subunit E: ADJ79_09590; NADH-quinone oxidoreductase subunit G: ADJ79_09600; NADH-quinone oxidoreductase subunit H: ADJ79_09605; NADH-quinone oxidoreductase subunit I: ADJ79_09610; NADH-quinone oxidoreductase subunit J: ADJ79_09615; NADH-quinone oxidoreductase subunit K: ADJ79_09620; NADH-quinone oxidoreductase subunit L: ADJ79_09625; NADH-quinone oxidoreductase subunit M: ADJ79_09630; NADH-quinone oxidoreductase subunit N: ADJ79_09635.
* D-Ribose 5-phosphate <=> 5-Phospho-alpha-D-ribose 1-diphosphate. ATP + D-Ribose 5-phosphate <=> AMP + 5-Phospho-alpha-D-ribose 1-diphosphate (R01049, EC 2.7.6.1). Catalysed by ribose-phosphate pyrophosphokinase: ADJ79_07615.
* 2-Oxoadipate <=> Glutaryl-CoA. 2-Oxoadipate + CoA + NAD+ <=> Glutaryl-CoA + CO2 + NADH + H+ (R01933, EC 1.2.1.-). Catalysed by dihydrolipoyl dehydrogenase: ADJ79_01705, ADJ79_10115; 2-oxoglutarate dehydrogenase E2 component (dihydrolipoamide succinyltransferase): ADJ79_10125.
* Malonyl-[acyl-carrier protein] + Hexadecanoyl-[acp] <=> 3-Oxostearoyl-[acp]. Hexadecanoyl-[acp] + Malonyl-[acyl-carrier protein] <=> 3-Oxostearoyl-[acp] + Acyl-carrier protein + CO2 (R07762, EC 2.3.1.179, 2.3.1.41). Catalysed by 3-oxoacyl-[acyl-carrier-protein] synthase I: ADJ79_01950, ADJ79_03015; 3-oxoacyl-[acyl-carrier-protein] synthase II: ADJ79_05080.
* 3-Oxostearoyl-[acp] <=> (3R)-3-Hydroxyoctadecanoyl-[acyl-carrier protein]. 3-Oxostearoyl-[acp] + NADPH + H+ <=> (3R)-3-Hydroxyoctadecanoyl-[acyl-carrier protein] + NADP+ (R07763, EC 1.1.1.100). Catalysed by 3-oxoacyl-[acyl-carrier protein] reductase: fabG.
* (3R)-3-Hydroxyoctadecanoyl-[acyl-carrier protein] <=> (2E)-Octadecenoyl-[acp]. (3R)-3-Hydroxyoctadecanoyl-[acyl-carrier protein] <=> (2E)-Octadecenoyl-[acp] + H2O (R07764, EC 2.3.1.-, 4.2.1.-). Catalysed by 3-hydroxyacyl-[acyl-carrier-protein] dehydratase: ADJ79_01510.
* (2E)-Octadecenoyl-[acp] <=> Octadecanoyl-[acyl-carrier protein]. (2E)-Octadecenoyl-[acp] + NADH + H+ <=> Octadecanoyl-[acyl-carrier protein] + NAD+ (R07765, EC 1.3.1.9). Catalysed by enoyl-[acyl-carrier protein] reductase I: ADJ79_09430.
* Octanoic acid <=> [Lipoyl-carrier protein E2]-N6-octanoyl-L-lysine. ATP + Octanoic acid + Lipoyl-carrier protein E2 <=> [Lipoyl-carrier protein E2]-N6-octanoyl-L-lysine + AMP + Diphosphate (R12429, EC 6.3.1.20). Catalysed by lipoate---protein ligase: ADJ79_00170, ADJ79_12665.
* Retinol <=> Retinal. Retinol + NAD+ <=> Retinal + NADH + H+ (R02124, EC 1.1.1.1). Catalysed by S-(hydroxymethyl)glutathione dehydrogenase / alcohol dehydrogenase: ADJ79_06465.
* CoA <=> Acyl-carrier protein. CoA + Apo-[acyl-carrier protein] <=> Adenosine 3',5'-bisphosphate + Acyl-carrier protein (R01625, EC 2.7.8.7). Catalysed by holo-[acyl-carrier protein] synthase: ADJ79_01020.
* Acetyl-CoA <=> Malonyl-CoA. Malonyl-CoA <=> Acetyl-CoA + CO2 (R00233, EC 4.1.1.9). Catalysed by malonyl-CoA decarboxylase: ADJ79_08120.
* Acetoacetyl-CoA <=> (S)-3-Hydroxybutanoyl-CoA. (S)-3-Hydroxybutanoyl-CoA + NADP+ <=> Acetoacetyl-CoA + NADPH + H+ (R01976, EC 1.1.1.157). Catalysed by 3-hydroxybutyryl-CoA dehydrogenase: ADJ79_04570.
* (R)-3-Hydroxybutanoyl-CoA <=> Poly-beta-hydroxybutyrate. n (R)-3-Hydroxybutanoyl-CoA <=> Poly-beta-hydroxybutyrate + n CoA (R04254, EC 2.3.1.304). Catalysed by poly[(R)-3-hydroxyalkanoate] polymerase subunit PhaC: ADJ79_10480, ADJ79_11545.
* Poly-beta-hydroxybutyrate <=> (R)-3-((R)-3-Hydroxybutanoyloxy)butanoate. Poly-beta-hydroxybutyrate + H2O <=> Poly[(R)-3-hydroxybutanoate]x + (R)-3-((R)-3-Hydroxybutanoyloxy)butanoate (R05118, EC 3.1.1.75). Catalysed by poly(3-hydroxybutyrate) depolymerase: ADJ79_00055.
* L-Glutamate <=> L-Glutamine. L-Glutamine + H2O <=> L-Glutamate + Ammonia (R00256, EC 3.5.1.38, 6.3.5.5). Catalysed by carbamoyl-phosphate synthase large subunit: carB; carbamoyl-phosphate synthase small subunit: ADJ79_02430; glutamin-(asparagin-)ase: ADJ79_11650.
* L-Glutamate <=> D-Glutamate (R00260, EC 5.1.1.3). Catalysed by glutamate racemase: ADJ79_02995.
* 2-Oxoglutarate <=> L-Glutamate. L-Glutamate + NAD+ + H2O <=> 2-Oxoglutarate + Ammonia + NADH + H+ (R00243, EC 1.4.1.3). Catalysed by glutamate dehydrogenase (NAD(P)+): ADJ79_05445.
* Glycine <=> L-Threonine. L-Threonine <=> Glycine + Acetaldehyde (R00751, EC 4.1.2.48). Catalysed by threonine aldolase: ADJ79_12745.
* D-Threonine <=> Glycine. D-Threonine <=> Glycine + Acetaldehyde (R08195, EC 4.1.2.42). Catalysed by D-threonine aldolase: ADJ79_06845.
* Pyruvate <=> (S)-Lactate. (S)-Lactate + 2 Ferricytochrome c <=> Pyruvate + 2 Ferrocytochrome c + 2 H+ (R00196, EC 1.1.2.3). Catalysed by L-lactate dehydrogenase (cytochrome): lldD (ADJ79_07760).
* Pyruvate <=> (R)-Lactate. (R)-Lactate + 2 Ferricytochrome c <=> Pyruvate + 2 Ferrocytochrome c + 2 H+ (R00197, EC 1.1.2.4). Catalysed by D-lactate dehydrogenase (cytochrome): ADJ79_05815.
* Pyruvate <=> Acetyl-CoA. Pyruvate + CoA + NAD+ <=> Acetyl-CoA + CO2 + NADH + H+ (R00209, EC 1.2.1.104). Catalysed by pyruvate dehydrogenase E1 component: aceE (ADJ79_01685); dihydrolipoyl dehydrogenase: ADJ79_01705, ADJ79_10115.
* Pyruvate <=> (S)-Lactate. (S)-Lactate + NAD+ <=> Pyruvate + NADH + H+ (R00703, EC 1.1.1.27). Catalysed by L-lactate dehydrogenase: ADJ79_08815.
* Pyruvate <=> L-Cysteine. L-Cysteine + H2O <=> Hydrogen sulfide + Pyruvate + Ammonia (R00782, EC 4.4.1.13). Catalysed by cysteine-S-conjugate beta-lyase: ADJ79_09480.
* L-Cystine <=> Thiocysteine. L-Cystine + H2O <=> Pyruvate + Ammonia + Thiocysteine (R02408, EC 4.4.1.13). Catalysed by cysteine-S-conjugate beta-lyase: ADJ79_09480.
* D-Alanine <=> D-Alanyl-D-alanine. ATP + 2 D-Alanine <=> ADP + Orthophosphate + D-Alanyl-D-alanine (R01150, EC 6.3.2.4). Catalysed by D-alanine-D-alanine ligase: ADJ79_04015.
* Pyruvate <=> Mercaptopyruvate. Mercaptopyruvate + Thioredoxin <=> Hydrogen sulfide + Pyruvate + Thioredoxin disulfide (R03105, EC 2.8.1.2). Catalysed by thiosulfate/3-mercaptopyruvate sulfurtransferase: ADJ79_08605.
* Pyruvate <=> Acetate. Pyruvate + Ubiquinone + H2O <=> Acetate + Ubiquinol + CO2 (R03145, EC 1.2.5.1). Catalysed by pyruvate dehydrogenase (quinone): ADJ79_01430.
* L-Cysteine + [Enzyme]-cysteine <=> [Enzyme]-S-sulfanylcysteine. [Enzyme]-cysteine + L-Cysteine <=> [Enzyme]-S-sulfanylcysteine + L-Alanine (R07460, EC 2.8.1.7). Catalysed by cysteine desulfurase: ADJ79_03565.
* Phosphoenolpyruvate <=> Pyruvate. Nucleoside triphosphate + Pyruvate <=> NDP + Phosphoenolpyruvate (R02320, EC 2.7.1.40). Catalysed by pyruvate kinase: ADJ79_05830.
* 2-Oxoglutarate <=> Succinyl-CoA. 2-Oxoglutarate + CoA + NAD+ <=> Succinyl-CoA + CO2 + NADH + H+ (R08549, EC 1.2.1.105). Catalysed by 2-oxoglutarate dehydrogenase E1 component: sucA; dihydrolipoyl dehydrogenase: ADJ79_01705, ADJ79_10115; 2-oxoglutarate dehydrogenase E2 component (dihydrolipoamide succinyltransferase): ADJ79_10125.
* D-Glutamate <=> D-Glutamine. D-Glutamine + H2O <=> D-Glutamate + Ammonia (R01579, EC 3.5.1.38). Catalysed by glutamin-(asparagin-)ase: ADJ79_11650.
* 2-Methylpropanoyl-CoA <=> 2-Methylprop-2-enoyl-CoA. 2-Methylpropanoyl-CoA + Acceptor <=> 2-Methylprop-2-enoyl-CoA + Reduced acceptor (R02661, EC 1.3.8.1). Catalysed by butyryl-CoA dehydrogenase: ADJ79_08040.
* 2-Methylprop-2-enoyl-CoA <=> (S)-3-Hydroxyisobutyryl-CoA. 2-Methylprop-2-enoyl-CoA + H2O <=> (S)-3-Hydroxyisobutyryl-CoA (R04224, EC 4.2.1.17). Catalysed by enoyl-CoA hydratase: ADJ79_06830.
* (9Z,12Z,15Z)-Octadecatrienoic acid <=> Phosphatidylcholine. Phosphatidylcholine + H2O <=> 1-Acyl-sn-glycero-3-phosphocholine + (9Z,12Z,15Z)-Octadecatrienoic acid (R07859, EC 3.1.1.4). Catalysed by phospholipase A1/A2: ADJ79_06265.
* (9Z,12Z,15Z)-Octadecatrienoic acid <=> Phosphatidylcholine. Phosphatidylcholine + H2O <=> 2-Acyl-sn-glycero-3-phosphocholine + (9Z,12Z,15Z)-Octadecatrienoic acid (R07860, EC 3.1.1.32). Catalysed by phospholipase A1/A2: ADJ79_06265.
* 3-Fumarylpyruvate <=> Fumarate + Pyruvate. 3-Fumarylpyruvate + H2O <=> Fumarate + Pyruvate (R01085, EC 3.7.1.20). Catalysed by fumarylpyruvate hydrolase: ADJ79_03440.
* Itaconate <=> Itaconyl-CoA. ATP + Itaconate + CoA <=> ADP + Orthophosphate + Itaconyl-CoA (R02404, EC 6.2.1.5). Catalysed by succinyl-CoA synthetase alpha subunit: ADJ79_06550; succinyl-CoA synthetase beta subunit: sucC.
* D-Fructose 6-phosphate <=> D-Fructose 1,6-bisphosphate. Diphosphate + D-Fructose 6-phosphate <=> Orthophosphate + D-Fructose 1,6-bisphosphate (R00764, EC 2.7.1.90). Catalysed by ATP-dependent phosphofructokinase / diphosphate-dependent phosphofructokinase: ADJ79_03410.
* GTP <=> Guanosine 3'-diphosphate 5'-triphosphate. ATP + GTP <=> AMP + Guanosine 3'-diphosphate 5'-triphosphate (R00429, EC 2.7.6.5). Catalysed by GTP pyrophosphokinase: ADJ79_09495; GTP diphosphokinase / guanosine-3',5'-bis(diphosphate) 3'-diphosphatase: ADJ79_12075.
* Guanosine 3',5'-bis(diphosphate) <=> GDP. Guanosine 3',5'-bis(diphosphate) + H2O <=> GDP + Diphosphate (R00336, EC 3.1.7.2). Catalysed by GTP diphosphokinase / guanosine-3',5'-bis(diphosphate) 3'-diphosphatase: ADJ79_12075.
* GDP <=> GTP. GTP + Pyruvate <=> GDP + Phosphoenolpyruvate (R00430, EC 2.7.1.40). Catalysed by pyruvate kinase: ADJ79_05830.
* GTP <=> 3',5'-Cyclic GMP. GTP <=> 3',5'-Cyclic GMP + Diphosphate (R00434, EC 4.6.1.1). Catalysed by adenylate cyclase: ADJ79_03450, ADJ79_06570.
* Xanthosine 5'-phosphate <=> Xanthosine. Xanthosine 5'-phosphate + H2O <=> Xanthosine + Orthophosphate (R02719, EC 3.1.3.5). Catalysed by 5'-nucleotidase: ADJ79_05480; 5'/3'-nucleotidase: ADJ79_05475.
* dGTP <=> dGMP. dGTP + H2O <=> dGMP + Diphosphate (R01855, EC 3.6.1.-). Catalysed by XTP/dITP diphosphohydrolase: ADJ79_03230.
* dGTP <=> Deoxyguanosine. dGTP + H2O <=> Deoxyguanosine + Triphosphate (R01856, EC 3.1.5.1). Catalysed by dGTPase: ADJ79_03960.
* Deoxyguanosine <=> dGMP. dGMP + H2O <=> Deoxyguanosine + Orthophosphate (R01968, EC 3.1.3.5). Catalysed by 5'-nucleotidase: ADJ79_05480; 5'/3'-nucleotidase: ADJ79_05475.
* GTP <=> dGTP. GTP + Formate <=> dGTP + CO2 + H2O (R11633, EC 1.1.98.6). Catalysed by ribonucleoside-triphosphate reductase (formate): ADJ79_09525.
* Dihydrofolate <=> Folate. Dihydrofolate + NAD+ <=> Folate + NADH + H+ (R02235, EC 1.5.1.3). Catalysed by dihydrofolate reductase: ADJ79_06755.
* Folate <=> Tetrahydrofolate. Tetrahydrofolate + 2 NAD+ <=> Folate + 2 NADH + 2 H+ (R00937, EC 1.5.1.3). Catalysed by dihydrofolate reductase: ADJ79_06755.
* Tetrahydrofolate <=> 10-Formyltetrahydrofolate. 10-Formyltetrahydrofolate + H2O <=> Formate + Tetrahydrofolate (R00944, EC 3.5.1.10). Catalysed by formyltetrahydrofolate deformylase: purU (ADJ79_06115).
* Folinic acid <=> 5,10-Methenyltetrahydrofolate. ATP + Folinic acid + H+ <=> ADP + Orthophosphate + 5,10-Methenyltetrahydrofolate (R02301, EC 6.3.3.2). Catalysed by 5-formyltetrahydrofolate cyclo-ligase: ADJ79_00755.
* Tetrahydrofolate <=> 10-Formyltetrahydrofolate. L-Methionyl-tRNA + 10-Formyltetrahydrofolate <=> Tetrahydrofolate + N-Formylmethionyl-tRNA (R03940, EC 2.1.2.9). Catalysed by methionyl-tRNA formyltransferase: ADJ79_06435.
* Tetrahydrofolate <=> 5,10-Methenyltetrahydrofolate. 5'-Phosphoribosylglycinamide + 5,10-Methenyltetrahydrofolate + H2O <=> 5'-Phosphoribosyl-N-formylglycinamide + Tetrahydrofolate (R04326, EC 2.1.2.2). Catalysed by phosphoribosylglycinamide formyltransferase 1: ADJ79_01670.
* Folate <=> Tetrahydrofolate. Tetrahydrofolate + 2 NADP+ <=> Folate + 2 NADPH + 2 H+ (R00940, EC 1.5.1.3). Catalysed by dihydrofolate reductase: ADJ79_06755.
* Dihydrofolate <=> Folate. Dihydrofolate + NADP+ <=> Folate + NADPH + H+ (R02236, EC 1.5.1.3). Catalysed by dihydrofolate reductase: ADJ79_06755.
* Thiosulfate <=> Sulfite. Thiosulfate + Cyanide ion <=> Sulfite + Thiocyanate (R01931, EC 2.8.1.1). Catalysed by thiosulfate/3-mercaptopyruvate sulfurtransferase: ADJ79_08605; thiosulfate sulfurtransferase: ADJ79_05075.
* P1,P4-Bis(5'-adenosyl)tetraphosphate <=> ADP. P1,P4-Bis(5'-adenosyl)tetraphosphate + H2O <=> 2 ADP (R00125, EC 3.6.1.41). Catalysed by bis(5'-nucleosyl)-tetraphosphatase (symmetrical): ADJ79_09835.
* AMP <=> Adenosine. ATP + Adenosine <=> ADP + AMP (R00185, EC 2.7.1.20). Catalysed by adenosine kinase: ADJ79_11940.
* Adenosine <=> Adenine. Adenosine + Orthophosphate <=> Adenine + alpha-D-Ribose 1-phosphate (R01561, EC 2.4.2.1). Catalysed by purine-nucleoside/S-methyl-5'-thioadenosine phosphorylase / adenosine deaminase: ADJ79_02520.
* AMP <=> Adenine. AMP + Diphosphate <=> Adenine + 5-Phospho-alpha-D-ribose 1-diphosphate (R00190, EC 2.4.2.7). Catalysed by adenine phosphoribosyltransferase: ADJ79_04215.
* ATP <=> 3',5'-Cyclic AMP. ATP <=> 3',5'-Cyclic AMP + Diphosphate (R00089, EC 4.6.1.1). Catalysed by adenylate cyclase: ADJ79_03450, ADJ79_06570.
* dATP <=> dADP. dATP + Pyruvate <=> dADP + Phosphoenolpyruvate (R01138, EC 2.7.1.40). Catalysed by pyruvate kinase: ADJ79_05830.
* dADP <=> dAMP. ATP + dAMP <=> ADP + dADP (R01547, EC 2.7.4.3). Catalysed by adenylate kinase: ADJ79_09505.
* dAMP <=> Deoxyadenosine. dAMP + H2O <=> Deoxyadenosine + Orthophosphate (R02088, EC 3.1.3.5). Catalysed by 5'-nucleotidase: ADJ79_05480; 5'/3'-nucleotidase: ADJ79_05475.
* ATP <=> dATP. ATP + Formate <=> dATP + CO2 + H2O (R11634, EC 1.1.98.6). Catalysed by ribonucleoside-triphosphate reductase (formate): ADJ79_09525.
* Cob(I)yrinate a,c diamide <=> Adenosyl cobyrinate a,c diamide. Cob(I)yrinate a,c diamide + ATP <=> Adenosyl cobyrinate a,c diamide + Triphosphate (R05220, EC 2.5.1.17). Catalysed by cob(I)alamin adenosyltransferase: ADJ79_04225; cob(I)alamin adenosyltransferase: ADJ79_00585.
* 1-(5'-Phosphoribosyl)-5-amino-4-imidazolecarboxamide <=> 5-Amino-4-imidazolecarboxyamide. 1-(5'-Phosphoribosyl)-5-amino-4-imidazolecarboxamide + Diphosphate <=> 5-Amino-4-imidazolecarboxyamide + 5-Phospho-alpha-D-ribose 1-diphosphate (R04378, EC 2.4.2.7). Catalysed by adenine phosphoribosyltransferase: ADJ79_04215.
* Dimethylallyl diphosphate <=> tRNA containing 6-isopentenyladenosine. Dimethylallyl diphosphate + tRNA adenine <=> Diphosphate + tRNA containing 6-isopentenyladenosine (R01122, EC 2.5.1.75). Catalysed by tRNA dimethylallyltransferase: ADJ79_00250.
* 3-Methyl-2-oxobutanoic acid <=> L-Valine. L-Valine + Pyruvate <=> 3-Methyl-2-oxobutanoic acid + L-Alanine (R01215, EC 2.6.1.66). Catalysed by alanine-synthesizing transaminase: ADJ79_10365.
* D-Fructose 1-phosphate <=> Glycerone phosphate. D-Fructose 1-phosphate <=> Glycerone phosphate + D-Glyceraldehyde (R02568, EC 4.1.2.13). Catalysed by fructose-bisphosphate aldolase, class I: ADJ79_05825.
* D-Fructose 1-phosphate <=> D-Fructose 1,6-bisphosphate. ATP + D-Fructose 1-phosphate <=> ADP + D-Fructose 1,6-bisphosphate (R13203, EC 2.7.1.56). Catalysed by 1-phosphofructokinase: ADJ79_01230.
* D-Mannose <=> D-Mannose 6-phosphate. Protein N(pi)-phospho-L-histidine + D-Mannose <=> Protein histidine + D-Mannose 6-phosphate (R02630, EC 2.7.1.191). Catalysed by mannose PTS system EIIA component: ADJ79_10055.
* D-Fructose <=> D-Fructose 1-phosphate. Protein N(pi)-phospho-L-histidine + D-Fructose <=> Protein histidine + D-Fructose 1-phosphate (R03232, EC 2.7.1.202). Catalysed by fructose PTS system EIIBC or EIIC component: ADJ79_01240.
